Pseudomonas_E_sp_S3_bc03 (TheMEMOLab/SalmonMicrobialGenomeAtlas_SMGA): Reactions with no subsystem
Organism: an organism or community that the file does not name
26 reactions and 20 genes.

1. arsenate reductase (ASR), EC 1.20.4.1
   arsenate + 2 Reduced glutathione -> arsenite + Oxidized glutathione + H2O  (cytosol)
   Genes: Pseudomonas_E_sp._S3_bc03__testmultiplegenomes.RAST.CDS.4481

2. ATP synthase (four protons for one ATP), periplasmatic (ATPS4rpp), EC 3.6.3.14
   ADP [cytosol] + 4 H+ [periplasm] + phosphate [cytosol] <-> ATP [cytosol] + H2O [cytosol] + 3 H+ [cytosol]

3. cytochrome-c oxidase (2 protons) (CYO1b)
   2 Ferrocytochrome C + 2 H+ + 0.5 O2 -> 2 Ferricytochrome c + H2O  (cytosol)
   Genes: Pseudomonas_E_sp._S3_bc03__testmultiplegenomes.RAST.CDS.2622 or Pseudomonas_E_sp._S3_bc03__testmultiplegenomes.RAST.CDS.2626 or Pseudomonas_E_sp._S3_bc03__testmultiplegenomes.RAST.CDS.2623

4. cytochrome-c oxidase (H+/e- = 2), periplasmatic (CYOO3pp)
   2 Ferrocytochrome C [cytosol] + 6 H+ [cytosol] + 0.5 O2 [cytosol] -> 2 Ferricytochrome c [cytosol] + H2O [cytosol] + 4 H+ [periplasm]

5. cytochrome oxidase bd (ubiquinol-8: 2 protons), periplasmatic (CYTBDpp)
   2 H+ [cytosol] + 0.5 O2 [cytosol] + Ubiquinol-8 [cytosol] -> H2O [cytosol] + 2 H+ [periplasm] + Ubiquinone-8 [cytosol]

6. enterochelin synthase (ENTCS)
   3 (2,3-Dihydroxybenzoyl)adenylate + 3 L-seryl-AMP -> 6 AMP + Enterochelin + 9 H+  (cytosol)
   Genes: Pseudomonas_E_sp._S3_bc03__testmultiplegenomes.RAST.CDS.4491

7. formate dehydrogenase (quinone-8: 2 protons), periplasmatic (FDH2pp)
   Formate [cytosol] + 3 H+ [cytosol] + Ubiquinone-8 [cytosol] -> CO2 [cytosol] + 2 H+ [periplasm] + Ubiquinol-8 [cytosol]

8. FMNH2-dependent monooxygenase (FDMO), EC 1.14.14.5
   Reduced FMN + Isethionic acid + O2 -> FMN + glycolaldehyde + H2O + H+ + Sulfite  (cytosol)
   Genes: Pseudomonas_E_sp._S3_bc03__testmultiplegenomes.RAST.CDS.995 or Pseudomonas_E_sp._S3_bc03__testmultiplegenomes.RAST.CDS.3099

9. bio1
   0.0028062 10-Formyltetrahydrofolate + 0.0028062 2-Demethylmenaquinone 8 + 0.0028062 5-Methyltetrahydrofolate + 0.0028062 acyl carrier protein + 0.025011 Peptidoglycan polymer (n subunits) + 0.0028062 Adenosylcobalamin + 0.42793 L-alanine + 0.0028062 S-Adenosyl-L-methionine + 0.2467 L-arginine + 0.20083 L-asparagine + 0.20083 L-aspartate + 40.1102 ATP + 0.0028062 Biotin + 0.0028062 calcium(2+) + 0.0028062 Chloride + 0.031145 cardiolipin (tetraoctadecanoyl, n-C18:0) + 0.0028062 CoA + 0.0028062 Co2+ + 0.025011 core oligosaccharide lipid A + 0.084104 CTP + 0.0028062 Cu2+ + 0.076147 L-cysteine + 0.013232 dATP + 0.018807 dCTP + 0.018807 dGTP + DNA replication + 0.02504 dTDP-L-rhamnose + 0.013232 dTTP + 0.0028062 FAD + 0.0028062 Fe2+ + 0.0028062 Fe3+ + 0.0028062 FMN + 0.21909 L-glutamine + 0.21909 L-glutamate + 0.50987 Glycine + 0.0028062 Reduced glutathione + 0.13541 GTP + 35.5403 H2O + 0.079264 L-histidine + 0.2418 L-isoleucine + 0.0028062 potassium + 0.02504 KDO(2)-lipid IV(A) with laurate + 0.37539 L-leucine + 0.28544 L-lysine + 0.1278 L-methionine + 0.0028062 magnesium + 0.0028062 Mn2+ + 0.0028062 Menaquinone 8 + 0.0028062 NAD+ + 0.0028062 NADP+ + 0.031145 phosphatidylethanolamine (dioctadecanoyl, n-C18:0) + 0.031145 Phosphatidylglycerol (dioctadecanoyl, n-C18:0) + 0.15452 L-phenylalanine + 0.0028062 Protoheme + 0.18435 L-proline + Protein biosynthesis + 0.0028062 Putrescine + 0.0028062 Pyridoxal 5-phosphate + 0.0028062 Ubiquinone-8 + 0.0028062 Riboflavin + RNA transcription + 0.17946 L-serine + 0.0028062 Siroheme + 0.0028062 sulfate + 0.0028062 Spermidine + 0.0028062 5,6,7,8-Tetrahydrofolate + 0.0028062 Thiamine diphosphate + 0.21107 L-threonine + 0.047202 L-tryptophan + 0.12068 L-tyrosine + 0.0028062 UDP-N-acetyl-alpha-D-glucosamine(2-) + 0.025011 Undecaprenyl diphosphate + 0.090832 UTP + 0.35223 L-valine + 0.0028062 Zinc -> 0.025011 Peptidoglycan polymer (n-1 subunits) + 40 ADP + 0.0028062 apoprotein + Produced biomass + 0.0028062 Cobinamide + 0.0028062 5,6-Dimethylbenzimidazole + 40 H+ + 39.9972 phosphate + 0.48459 Diphosphate  (cytosol)

10. FMNH2-dependent monooxygenase (methanesulfonate) (FDMO2), EC 1.14.14.34, 1.14.14.5, 1.14.14.
   Reduced FMN + methanesulfonate + O2 -> formaldehyde + FMN + H2O + H+ + Sulfite  (cytosol)
   Genes: Pseudomonas_E_sp._S3_bc03__testmultiplegenomes.RAST.CDS.3099 or Pseudomonas_E_sp._S3_bc03__testmultiplegenomes.RAST.CDS.995

11. FMNH2-dependent monooxygenase (ethanesulfonate) (FDMO3)
   ethanesulfonate + Reduced FMN + O2 -> Acetaldehyde + FMN + H2O + H+ + Sulfite  (cytosol)
   Genes: Pseudomonas_E_sp._S3_bc03__testmultiplegenomes.RAST.CDS.3099 or Pseudomonas_E_sp._S3_bc03__testmultiplegenomes.RAST.CDS.995

12. FMNH2-dependent monooxygenase (butanesulfonate) (FDMO4), EC 1.14.14.5
   butanesulfonate + Reduced FMN + O2 -> Butanal + FMN + H2O + H+ + Sulfite  (cytosol)
   Genes: Pseudomonas_E_sp._S3_bc03__testmultiplegenomes.RAST.CDS.3099 or Pseudomonas_E_sp._S3_bc03__testmultiplegenomes.RAST.CDS.995

13. FMNH2-dependent monooxygenase (sulfoacetate) (FDMO6)
   Reduced FMN + O2 + sulfoacetate -> FMN + glyoxylate + H2O + H+ + Sulfite  (cytosol)
   Genes: Pseudomonas_E_sp._S3_bc03__testmultiplegenomes.RAST.CDS.995 or Pseudomonas_E_sp._S3_bc03__testmultiplegenomes.RAST.CDS.3099

14. ferredoxin oxidoreductase (FRDOr)
   Reduced ferredoxin + NADP+ <-> Oxidized ferredoxin + H+ + NADPH  (cytosol)
   Genes: Pseudomonas_E_sp._S3_bc03__testmultiplegenomes.RAST.CDS.1481 or Pseudomonas_E_sp._S3_bc03__testmultiplegenomes.RAST.CDS.3643

15. hydrogenase (ubiquinone-8: 2 protons), periplasmatic (HYD1pp)
   Hydrogen [cytosol] + 2 H+ [cytosol] + Ubiquinone-8 [cytosol] -> 2 H+ [periplasm] + Ubiquinol-8 [cytosol]

16. NADH dehydrogenase (ubiquinone-8 ) (NADH5)
   H+ + NADH + Ubiquinone-8 -> NAD+ + Ubiquinol-8  (cytosol)
   Genes: (Pseudomonas_E_sp._S3_bc03__testmultiplegenomes.RAST.CDS.303 or Pseudomonas_E_sp._S3_bc03__testmultiplegenomes.RAST.CDS.3704) or (Pseudomonas_E_sp._S3_bc03__testmultiplegenomes.RAST.CDS.574 or Pseudomonas_E_sp._S3_bc03__testmultiplegenomes.RAST.CDS.936 or Pseudomonas_E_sp._S3_bc03__testmultiplegenomes.RAST.CDS.5780 or Pseudomonas_E_sp._S3_bc03__testmultiplegenomes.RAST.CDS.2679) or Pseudomonas_E_sp._S3_bc03__testmultiplegenomes.RAST.CDS.800

17. NADH dehydrogenase (ubiquinone-8 & 3.5 protons), periplasmatic (NADH6pp)
   4.5 H+ [cytosol] + NADH [cytosol] + Ubiquinone-8 [cytosol] -> 3.5 H+ [periplasm] + NAD+ [cytosol] + Ubiquinol-8 [cytosol]

18. NADH dehydrogenase (demethylmenaquinone-8 & 0 protons) (NADH9)
   2-Demethylmenaquinone 8 + H+ + NADH -> 2-Demethylmenaquinol 8 + NAD+  (cytosol)
   Genes: Pseudomonas_E_sp._S3_bc03__testmultiplegenomes.RAST.CDS.3704 or Pseudomonas_E_sp._S3_bc03__testmultiplegenomes.RAST.CDS.303

19. Nitrate reductase (Ubiquinol-8), periplasmatic (NO3R1pp)
   2 H+ [cytosol] + Nitrate [cytosol] + Ubiquinol-8 [cytosol] -> H2O [cytosol] + 2 H+ [periplasm] + Nitrite [cytosol] + Ubiquinone-8 [cytosol]

20. nitrite Reductase (NADH) (NTRIR2x), EC 1.7.1.15, 1.7.1.4
   5 H+ + 3 NADH + Nitrite -> 2 H2O + 3 NAD+ + Ammonium  (cytosol)
   Genes: Pseudomonas_E_sp._S3_bc03__testmultiplegenomes.RAST.CDS.828 and Pseudomonas_E_sp._S3_bc03__testmultiplegenomes.RAST.CDS.829 and Pseudomonas_E_sp._S3_bc03__testmultiplegenomes.RAST.CDS.827

21. Nitrite reductase (NADP) (NTRIR2y), EC 1.7.1.4
   5 H+ + 3 NADPH + Nitrite -> 2 H2O + 3 NADP+ + Ammonium  (cytosol)
   Genes: Pseudomonas_E_sp._S3_bc03__testmultiplegenomes.RAST.CDS.828 or Pseudomonas_E_sp._S3_bc03__testmultiplegenomes.RAST.CDS.827

22. polyphosphate kinase (PPK2)
   ATP + Diphosphate -> ADP + triphosphate(5-)  (cytosol)
   Genes: Pseudomonas_E_sp._S3_bc03__testmultiplegenomes.RAST.CDS.3049

23. polyphosphate kinase (PPKr)
   ATP + phosphate <-> ADP + Diphosphate  (cytosol)
   Genes: Pseudomonas_E_sp._S3_bc03__testmultiplegenomes.RAST.CDS.3049

24. cytochrome oxidase bd (menaquinol-8: 2 protons), periplasmatic (CYTBD2pp)
   2 H+ [cytosol] + Menaquinol 8 [cytosol] + 0.5 O2 [cytosol] -> H2O [cytosol] + 2 H+ [periplasm] + Menaquinone 8 [cytosol]

25. NADH dehydrogenase (menaquinone-8 & 0 protons) (NADH10)
   H+ + Menaquinone 8 + NADH -> Menaquinol 8 + NAD+  (cytosol)
   Genes: Pseudomonas_E_sp._S3_bc03__testmultiplegenomes.RAST.CDS.3704 or Pseudomonas_E_sp._S3_bc03__testmultiplegenomes.RAST.CDS.303

26. Nitrate reductase (Menaquinol-8), periplasmatic (NO3R2pp)
   2 H+ [cytosol] + Menaquinol 8 [cytosol] + Nitrate [cytosol] -> H2O [cytosol] + 2 H+ [periplasm] + Menaquinone 8 [cytosol] + Nitrite [cytosol]